One subsystem of lane122s000528_shovill (franciscozorrilla/soil_auxo), a genome-scale metabolic model of an organism or community that the file does not name: 6 reactions and 7 genes.
The model file names no subsystems; reactions are grouped by the subsystem or pathway that their identifiers have in BiGG, VMH, KEGG or MetaCyc, so a group may be only a fragment of its pathway.

1. 4 amino 5 hydroxymethyl 2 methylpyrimidine synthetase
   5-amino-1-(5-phospho-D-ribosyl)imidazole + H2O → 4-Amino-5-hydroxymethyl-2-methylpyrimidine + Glycolaldehyde + 0.5 O2 + Phosphate  (cytosol)
   Genes: contig00001_1044
   MetaNetX MNXR95633

2. Biotin synthase, EC 2.8.1.6
   Dethiobiotin + 2 Sulfur → Biotin + Hydrogen sulfide  (cytosol)
   Genes: contig00002_1032
   MetaNetX MNXR138148

3. Heme B synthesis reaction, EC 4.99.1.1
   Fe2+ + Protoporphyrin → 2 H+ + Protoheme  (cytosol)
   Genes: contig00001_915
   Rhea 22584, 22585; KEGG R00310; MetaNetX MNXR99471

4. Uroporphyrinogen methyltransferase, EC 2.1.1.107
   2 S-Adenosyl-L-methionine + Uroporphyrinogen III → 2 S-Adenosyl-L-homocysteine + 2 H+ + Dihydrosirohydrochlorin  (cytosol)
   Genes: contig00001_338 or contig00004_256
   Rhea 32459, 32460; KEGG R03194; MetaNetX MNXR105137

5. Sirohydrochlorin dehydrogenase  NAD, EC 1.3.1.76
   NAD+ + Dihydrosirohydrochlorin → H+ + NADH + Sirohydrochlorin  (cytosol)
   Genes: contig00001_336
   Rhea 15613, 15614; KEGG R03947; MetaNetX MNXR104373

6. Sirohydrochlorin ferrochetalase, EC 4.99.1.4
   Fe2+ + Sirohydrochlorin → 2 H+ + Siroheme  (cytosol)
   Genes: contig00001_337
   Rhea 24360, 24361; KEGG R02864; MetaNetX MNXR104375

Subsystem: Coenzymes and prosthetic groups